Steroid biosynthesis in Lactiplantibacillus plantarum
Subsystem of Lactobacillus plantarum strain RI-506 (Tjmoutinho/Lactobacillus), a genome-scale metabolic model of Lactiplantibacillus plantarum. It holds 4 reactions and 1 gene.
The model file names no subsystems; reactions are grouped by the subsystem or pathway that their identifiers have in BiGG, VMH, KEGG or MetaCyc, so a group may be only a fragment of its pathway.

reaction | equation | compartment | EC | gene rule | PMID
rxn07312_c: rxn07312 | S-Adenosyl-L-methionine + Cycloartenol <-> S-Adenosyl-homocysteine + H+ + 24-Methylenecycloartanol | cytosol | 2.1.1.41 | 1590_._370_._peg_._593 | -
rxn03063_c: S-Adenosyl-L-methionine:zymosterol C-methyltransferase | S-Adenosyl-L-methionine + Zymosterol <-> S-Adenosyl-homocysteine + H+ + Fecosterol | cytosol | 2.1.1.41 | 1590_._370_._peg_._593 | -
rxn02290_c: (S)-2,3-Epoxysqualene mutase (cyclizing, lanosterol-forming) | Lanosterol -> Squalene 2,3-oxide | cytosol | 5.4.99.7 | - | -
rxn02063_c: squalene,NADPH:oxygen oxidoreductase (2,3-epoxidizing) | H2O + NADP + Squalene 2,3-oxide -> NADPH + O2 + H+ + Supraene | cytosol | 1.14.13.132, 1.14.99.7 | - | -